Citrate cycle (TCA cycle) in Lactiplantibacillus plantarum
Subsystem of Lactobacillus plantarum strain Lp790 (Tjmoutinho/Lactobacillus), a genome-scale metabolic model of Lactiplantibacillus plantarum. It holds 3 reactions and 4 genes.
The model file names no subsystems; reactions are grouped by the subsystem or pathway that their identifiers have in BiGG, VMH, KEGG or MetaCyc, so a group may be only a fragment of its pathway.

1. (S)-malate hydro-lyase (fumarate-forming) (rxn00799_c), EC 4.2.1.2
   L-Malate <=> H2O + Fumarate  (cytosol)
   Genes: 1590_._483_._peg_._3037

2. 3-Carboxy-1-hydroxypropyl-ThPP:lipoamde (rxn02376_c), EC 1.2.4.2
   Lipoamide + 3-Carboxy-1-hydroxypropyl-ThPP <=> TPP + S-Succinyldihydrolipoamide  (cytosol)
   Genes: 1590_._483_._peg_._391 or 1590_._483_._peg_._3991 or 1590_._483_._peg_._4264

3. 2-Oxoglutarate:Thiamin diphosphate 2-oxidoreductase(decarboxylating (rxn00441_c), EC 1.2.4.2
   2-Oxoglutarate + TPP + H+ => CO2 + 3-Carboxy-1-hydroxypropyl-ThPP  (cytosol)
   Genes: 1590_._483_._peg_._391 or 1590_._483_._peg_._3991 or 1590_._483_._peg_._4264